One subsystem of BO (cumbof/muODE), a genome-scale metabolic model of an organism or community that the file does not name: 40 reactions and 15 genes.

- H+ + NADH + But-2-enoyl-[acyl-carrier protein] -> NAD + Butyryl-ACP in the cytosol. Butyryl-[acyl-carrier protein]:malonyl-CoA C-acyltransferase(decarboxylating, oxoacyl- and enoyl-reducing) (EC 2.3.1.85, 2.3.1.86), encoded by CP012938_1_1616 or CP012938_1_2779 or CP012938_1_3602 or CP012938_1_3805. KEGG R04429; MetaNetX MNXR108883.
- H+ + Butyryl-ACP + Malonyl-acyl-carrierprotein- -> CO2 + 3-Oxohexanoyl-[acp] + ACP in the cytosol. butyryl-[acyl-carrier protein]:malonyl-[acyl-carrier-protein] C-acyltransferase (decarboxylating) (EC 2.3.1.85, 2.3.1.86), encoded by CP012938_1_2779 or CP012938_1_3429 or CP012938_1_3602 or CP012938_1_3805 or CP012938_1_3885 or CP012938_1_4000 or CP012938_1_4008 or CP012938_1_536. KEGG R04952; MetaNetX MNXR109245.
- NADP + D-3-Hydroxyhexanoyl-[acp] <-> H+ + NADPH + 3-Oxohexanoyl-[acp] in the cytosol. (3R)-3-Hydroxyhexanoyl-[acyl-carrier-protein]:NADP+ oxidoreductase (EC 2.3.1.85, 2.3.1.86), encoded by CP012938_1_2779 or CP012938_1_3602 or CP012938_1_3805 or CP012938_1_3838 or CP012938_1_4009. KEGG R04953; MetaNetX MNXR94952.
- Acetyl-CoA + ACP <-> CoA + Acetyl-ACP in the cytosol. acetyl-CoA:[acyl-carrier-protein] S-acetyltransferase (EC 2.3.1.85, 2.3.1.86), encoded by CP012938_1_2779 or CP012938_1_3602 or CP012938_1_3805 or CP012938_1_3885 or CP012938_1_536. KEGG R01624; MetaNetX MNXR95376.
- H+ + Malonyl-acyl-carrierprotein- + Acetyl-ACP -> CO2 + Acetoacetyl-ACP + ACP in the cytosol. Acyl-[acyl-carrier-protein]:malonyl-[acyl-carrier-protein] C-acyltransferase (decarboxylating) (EC 2.3.1.85, 2.3.1.86), encoded by CP012938_1_2779 or CP012938_1_3429 or CP012938_1_3602 or CP012938_1_3805 or CP012938_1_3885 or CP012938_1_4000 or CP012938_1_4008 or CP012938_1_536. KEGG R04355; MetaNetX MNXR100912.
- NADP + (R)-3-Hydroxybutanoyl-[acyl-carrier protein] <-> H+ + NADPH + Acetoacetyl-ACP in the cytosol. (3R)-3-Hydroxybutanoyl-[acyl-carrier protein]:NADP+ oxidoreductase (EC 2.3.1.85, 2.3.1.86), encoded by CP012938_1_2779 or CP012938_1_3602 or CP012938_1_3805 or CP012938_1_3838 or CP012938_1_4009. KEGG R04533; MetaNetX MNXR94951.
- Malonyl-CoA + ACP -> CoA + Malonyl-acyl-carrierprotein- in the cytosol. Malonyl-CoA:[acyl-carrier-protein] S-malonyltransferase (EC 2.3.1.85, 2.3.1.86), encoded by CP012938_1_2779 or CP012938_1_3602 or CP012938_1_3805 or CP012938_1_817. KEGG R01626; MetaNetX MNXR101421.
- H+ + Octanoyl-ACP + Malonyl-acyl-carrierprotein- -> CO2 + 3-oxodecanoyl-acp + ACP in the cytosol. Octanoyl-[acyl-carrier protein]:malonyl-[acyl-carrier-protein] C-acyltransferase (decarboxylating) (EC 2.3.1.85, 2.3.1.86), encoded by CP012938_1_2779 or CP012938_1_3429 or CP012938_1_3602 or CP012938_1_3805 or CP012938_1_3885 or CP012938_1_4000 or CP012938_1_4008 or CP012938_1_536. KEGG R04960; MetaNetX MNXR109251.
- H+ + NADPH + 3-oxodecanoyl-acp -> NADP + (R)-3-Hydroxydecanoyl-[acyl-carrier protein] in the cytosol. (3R)-3-Hydroxydecanoyl-[acyl-carrier-protein]:NADP+ oxidoreductase (EC 2.3.1.85, 2.3.1.86), encoded by CP012938_1_2779 or CP012938_1_3602 or CP012938_1_3805 or CP012938_1_3838 or CP012938_1_4009. KEGG R04534; MetaNetX MNXR94941.
- (R)-3-Hydroxydecanoyl-[acyl-carrier protein] <-> H2O + (2E)-Decenoyl-[acp] in the cytosol. (3R)-3-Hydroxybutanoyl-[acyl-carrier-protein] hydro-lyase (EC 2.3.1.85, 2.3.1.86), encoded by CP012938_1_2779 or CP012938_1_3602 or CP012938_1_3805 or CP012938_1_4413. KEGG R04535; MetaNetX MNXR94876.
- H+ + NADH + (2E)-Decenoyl-[acp] -> NAD + Decanoyl-ACP in the cytosol. Decanoyl-[acyl-carrier protein]:malonyl-CoA C-acyltransferase(decarboxylating, oxoacyl- and enoyl-reducing) (EC 2.3.1.85, 2.3.1.86), encoded by CP012938_1_1616 or CP012938_1_2779 or CP012938_1_3602 or CP012938_1_3805. KEGG R04961; MetaNetX MNXR109252.
- H+ + Decanoyl-ACP + Malonyl-acyl-carrierprotein- -> CO2 + 3-oxododecanoyl-acp + ACP in the cytosol. Decanoyl-[acyl-carrier protein]:malonyl-[acyl-carrier-protein] C-acyltransferase (decarboxylating) (EC 2.3.1.85, 2.3.1.86), encoded by CP012938_1_2779 or CP012938_1_3429 or CP012938_1_3602 or CP012938_1_3805 or CP012938_1_3885 or CP012938_1_4000 or CP012938_1_4008 or CP012938_1_536. KEGG R04963; MetaNetX MNXR109254.
- NADP + D-3-Hydroxydodecanoyl-[acp] <-> H+ + NADPH + 3-oxododecanoyl-acp in the cytosol. (3R)-3-Hydroxydodecanoyl-[acyl-carrier-protein]:NADP+ oxidoreductase (EC 2.3.1.85, 2.3.1.86), encoded by CP012938_1_2779 or CP012938_1_3602 or CP012938_1_3805 or CP012938_1_3838 or CP012938_1_4009. KEGG R04964; MetaNetX MNXR94942.
- H2O + Decanoyl-ACP -> H+ + ACP + Decanoate in the cytosol. fatty-acyl-ACP hydrolase (EC 3.1.2.14), no gene assigned. KEGG R08158; MetaNetX MNXR111735.
- H+ + NADPH + (2E)-Decenoyl-[acp] -> NADP + Decanoyl-ACP in the cytosol. Decanoyl-[acyl-carrier protein]:malonyl-CoA C-acyltransferase(decarboxylating, oxoacyl- and enoyl-reducing and thioester-hydrolysing) (EC 2.3.1.85, 2.3.1.86), encoded by CP012938_1_1616 or CP012938_1_2779 or CP012938_1_3602 or CP012938_1_3805. KEGG R04962; MetaNetX MNXR109253.
- H+ + Myristoyl-ACP + Malonyl-acyl-carrierprotein- -> CO2 + 3-oxohexadecanoyl-acp + ACP in the cytosol. Tetradecanoyl-[acyl-carrier protein]:malonyl-[acyl-carrier-protein] C-acyltransferase (decarboxylating) (EC 2.3.1.85, 2.3.1.86), encoded by CP012938_1_2779 or CP012938_1_3429 or CP012938_1_3602 or CP012938_1_3805 or CP012938_1_3885 or CP012938_1_4000 or CP012938_1_4008 or CP012938_1_536. KEGG R04968; MetaNetX MNXR109257.
- NADP + R-3-hydroxypalmitoyl-acyl-carrierprotein- <-> H+ + NADPH + 3-oxohexadecanoyl-acp in the cytosol. (3R)-3-Hydroxypalmitoyl-[acyl-carrier-protein]:NADP+ oxidoreductase (EC 2.3.1.85, 2.3.1.86), encoded by CP012938_1_2779 or CP012938_1_3602 or CP012938_1_3805 or CP012938_1_3838 or CP012938_1_4009. KEGG R04543; MetaNetX MNXR94946.
- H+ + Dodecanoyl-ACP + Malonyl-acyl-carrierprotein- -> CO2 + 3-oxotetradecanoyl-acp + ACP in the cytosol. dodecanoyl-[acyl-carrier-protein]:malonyl-[acyl-carrier-protein] C-acyltransferase (decarboxylating) (EC 2.3.1.85, 2.3.1.86), encoded by CP012938_1_2779 or CP012938_1_3429 or CP012938_1_3602 or CP012938_1_3805 or CP012938_1_3885 or CP012938_1_4000 or CP012938_1_4008 or CP012938_1_536. KEGG R04726; MetaNetX MNXR109082.
- NADP + HMA <-> H+ + NADPH + 3-oxotetradecanoyl-acp in the cytosol. (3R)-3-Hydroxytetradecanoyl-[acyl-carrier-protein]:NADP+ oxidoreductase (EC 2.3.1.85, 2.3.1.86), encoded by CP012938_1_2779 or CP012938_1_3602 or CP012938_1_3805 or CP012938_1_3838 or CP012938_1_4009. KEGG R04566; MetaNetX MNXR94944.
- H+ + Hexanoyl-ACP + Malonyl-acyl-carrierprotein- -> CO2 + 3-oxooctanoyl-acp + ACP in the cytosol. hexanoyl-[acyl-carrier protein]:malonyl-[acyl-carrier-protein] C-acyltransferase (decarboxylating) (EC 2.3.1.85, 2.3.1.86), encoded by CP012938_1_2779 or CP012938_1_3429 or CP012938_1_3602 or CP012938_1_3805 or CP012938_1_3885 or CP012938_1_4000 or CP012938_1_4008 or CP012938_1_536. KEGG R04957; MetaNetX MNXR109248.
- NADP + (R)-3-Hydroxyoctanoyl-[acyl-carrier protein] <-> H+ + NADPH + 3-oxooctanoyl-acp in the cytosol. (3R)-3-Hydroxyoctanoyl-[acyl-carrier-protein]:NADP+ oxidoreductase (EC 2.3.1.85, 2.3.1.86), encoded by CP012938_1_2779 or CP012938_1_3602 or CP012938_1_3805 or CP012938_1_3838 or CP012938_1_4009. KEGG R04536; MetaNetX MNXR94953.
- H+ + NADH + (2E)-Dodecenoyl-[acp] -> NAD + Dodecanoyl-ACP in the cytosol. Dodecanoyl-[acyl-carrier protein]:malonyl-CoA C-acyltransferase(decarboxylating, oxoacyl- and enoyl-reducing) (EC 2.3.1.85, 2.3.1.86), encoded by CP012938_1_1616 or CP012938_1_2779 or CP012938_1_3602 or CP012938_1_3805. KEGG R04724; MetaNetX MNXR109080.
- H2O + Dodecanoyl-ACP -> H+ + ACP + ddca in the cytosol. Dodecanoyl-[acyl-carrier-protein] hydrolase (EC 3.1.2.21), encoded by CP012938_1_2614 or CP012938_1_521. KEGG R04014; MetaNetX MNXR108591.
- D-3-Hydroxyhexanoyl-[acp] <-> H2O + (2E)-Hexenoyl-[acp] in the cytosol. (3R)-3-Hydroxybutanoyl-[acyl-carrier-protein] hydro-lyase (EC 2.3.1.85, 2.3.1.86), encoded by CP012938_1_2779 or CP012938_1_3602 or CP012938_1_3805 or CP012938_1_4413. KEGG R04954; MetaNetX MNXR94887.
- H+ + NADH + (2E)-Hexenoyl-[acp] -> NAD + Hexanoyl-ACP in the cytosol. Hexanoyl-[acyl-carrier protein]:malonyl-CoA C-acyltransferase(decarboxylating, oxoacyl- and enoyl-reducing) (EC 2.3.1.85, 2.3.1.86), encoded by CP012938_1_1616 or CP012938_1_2779 or CP012938_1_3602 or CP012938_1_3805. KEGG R04955; MetaNetX MNXR109246.
- H+ + NADPH + (2E)-Hexenoyl-[acp] -> NADP + Hexanoyl-ACP in the cytosol. Hexanoyl-[acyl-carrier protein]:oxoacyl- and enoyl-reducing and thioester-hydrolysing) (EC 2.3.1.85, 2.3.1.86), encoded by CP012938_1_1616 or CP012938_1_2779 or CP012938_1_3602 or CP012938_1_3805. KEGG R04956; MetaNetX MNXR109247.
- R-3-hydroxypalmitoyl-acyl-carrierprotein- <-> H2O + (2E)-Hexadecenoyl-[acp] in the cytosol. (3R)-3-Hydroxypalmitoyl-[acyl-carrier-protein] hydro-lyase (EC 2.3.1.85, 2.3.1.86), encoded by CP012938_1_2779 or CP012938_1_3602 or CP012938_1_3805 or CP012938_1_4413. KEGG R04544; MetaNetX MNXR94881.
- H+ + NADH + (2E)-Hexadecenoyl-[acp] -> NAD + hexadecanoyl-acp in the cytosol. Hexadecanoyl-[acyl-carrier protein]:malonyl-CoA C-acyltransferase(decarboxylating, oxoacyl- and enoyl-reducing) (EC 2.3.1.85, 2.3.1.86), encoded by CP012938_1_1616 or CP012938_1_2779 or CP012938_1_3602 or CP012938_1_3805. KEGG R04969; MetaNetX MNXR109258.
- H+ + NADPH + (2E)-Hexadecenoyl-[acp] -> NADP + hexadecanoyl-acp in the cytosol. Hexadecanoyl-[acyl-carrier protein:malonyl-CoA C-acyltransferase(decarboxylating, oxoacyl- and enoyl-reducing and thioester-hydrolysing) (EC 2.3.1.85, 2.3.1.86), encoded by CP012938_1_1616 or CP012938_1_2779 or CP012938_1_3602 or CP012938_1_3805. KEGG R04970; MetaNetX MNXR109259.
- (R)-3-Hydroxyoctanoyl-[acyl-carrier protein] -> H2O + (2E)-Octenoyl-[acp] in the cytosol. (3R)-3-Hydroxybutanoyl-[acyl-carrier-protein] hydro-lyase (EC 2.3.1.85, 2.3.1.86), encoded by CP012938_1_2779 or CP012938_1_3602 or CP012938_1_3805 or CP012938_1_4413. KEGG R04537; MetaNetX MNXR94888.
- H+ + NADH + (2E)-Octenoyl-[acp] -> NAD + Octanoyl-ACP in the cytosol. Octanoyl-[acyl-carrier protein]:malonyl-CoA C-acyltransferase(decarboxylating, oxoacyl- and enoyl-reducing) (EC 2.3.1.85, 2.3.1.86), encoded by CP012938_1_1616 or CP012938_1_2779 or CP012938_1_3602 or CP012938_1_3805. KEGG R04958; MetaNetX MNXR109249.
- H2O + Octanoyl-ACP -> H+ + ACP + octanoate in the cytosol. fatty-acyl-ACP hydrolase (EC 3.1.2.14), no gene assigned. KEGG R08157; MetaNetX MNXR111734.
- H+ + NADPH + (2E)-Octenoyl-[acp] -> NADP + Octanoyl-ACP in the cytosol. Octanoyl-[acyl-carrier protein]:malonyl-CoA C-acyltransferase(decarboxylating, oxoacyl- and enoyl-reducing and thioester-hydrolysing) (EC 2.3.1.85, 2.3.1.86), encoded by CP012938_1_1616 or CP012938_1_2779 or CP012938_1_3602 or CP012938_1_3805. KEGG R04959; MetaNetX MNXR109250.
- HMA <-> H2O + (2E)-Tetradecenoyl-[acp] in the cytosol. (3R)-3-Hydroxypalmitoyl-[acyl-carrier-protein] hydro-lyase (EC 2.3.1.85, 2.3.1.86), encoded by CP012938_1_2779 or CP012938_1_3602 or CP012938_1_3805 or CP012938_1_4413. KEGG R04568; MetaNetX MNXR94879.
- H+ + NADH + (2E)-Tetradecenoyl-[acp] -> NAD + Myristoyl-ACP in the cytosol. Tetradecanoyl-[acyl-carrier protein]:malonyl-CoA C-acyltransferase(decarboxylating, oxoacyl- and enoyl-reducing) (EC 2.3.1.85, 2.3.1.86), encoded by CP012938_1_1616 or CP012938_1_2779 or CP012938_1_3602 or CP012938_1_3805. KEGG R04966; MetaNetX MNXR109255.
- H2O + Myristoyl-ACP -> H+ + ACP + Myristic acid in the cytosol. fatty-acyl-ACP hydrolase (EC 3.1.2.14), no gene assigned. KEGG R08159; MetaNetX MNXR111736.
- H+ + NADPH + (2E)-Tetradecenoyl-[acp] -> NADP + Myristoyl-ACP in the cytosol. Tetradecanoyl-[acyl-carrier protein]:malonyl-CoA C-acyltransferase(decarboxylating, oxoacyl- and enoyl-reducing and thioester-hydrolysing) (EC 2.3.1.85, 2.3.1.86), encoded by CP012938_1_1616 or CP012938_1_2779 or CP012938_1_3602 or CP012938_1_3805. KEGG R04967; MetaNetX MNXR109256.
- H+ + NADPH + (2E)-Dodecenoyl-[acp] -> NADP + Dodecanoyl-ACP in the cytosol. Dodecanoyl-[acyl-carrier protein]: malonyl-CoA C-acyltransferase(decarboxylating, oxoacyl- and enoyl-reducing and thioester-hydrolysing) (EC 2.3.1.85, 2.3.1.86), encoded by CP012938_1_1616 or CP012938_1_2779 or CP012938_1_3602 or CP012938_1_3805. KEGG R04725; MetaNetX MNXR109081.
- H2O + Octadecanoyl-ACP -> H+ + ACP + ocdca in the cytosol. fatty-acyl-ACP hydrolase (EC 3.1.2.14), no gene assigned.
- H2O + Stearoyl-[acyl-carrier protein] -> H+ + ACP + ocdca in the cytosol. RXN-9548 (EC 3.1.2.14), no gene assigned.

Subsystem: palmitate biosynthesis I (type I fatty acid synthase)